# Amino sugar and nucleotide sugar metabolism - Bifidobacterium animalis subsp. animalis ATCC 25527
KEGG pathway bni00520
Organism: Bifidobacterium animalis subsp. animalis ATCC 25527 (Prokaryotes > Bacteria > Actinomycetota > Bifidobacterium)
The steps and any description are KEGG's general ones. This genome's genes are matched to them by orthology.
Class: Metabolism > Glycan biosynthesis and metabolism

UDP-MurNAc biosynthesis, Fru-6P => UDP-MurNAc (module M00995, complete in this genome):
1) D-Fructose 6-phosphate => D-Glucosamine 6-phosphate. L-Glutamine + D-Fructose 6-phosphate <=> L-Glutamate + D-Glucosamine 6-phosphate (R00768, EC 2.6.1.16). Catalysed by glutamine---fructose-6-phosphate transaminase (isomerizing): BANAN_02810.
2) D-Glucosamine 6-phosphate <=> alpha-D-Glucosamine 1-phosphate. alpha-D-Glucosamine 1-phosphate <=> D-Glucosamine 6-phosphate (R02060, EC 5.4.2.10). Catalysed by phosphoglucosamine mutase: glmM (BANAN_06465).
3) alpha-D-Glucosamine 1-phosphate => N-Acetyl-alpha-D-glucosamine 1-phosphate. Acetyl-CoA + alpha-D-Glucosamine 1-phosphate <=> CoA + N-Acetyl-alpha-D-glucosamine 1-phosphate (R05332, EC 2.3.1.157). Catalysed by bifunctional UDP-N-acetylglucosamine pyrophosphorylase / glucosamine-1-phosphate N-acetyltransferase: glmU (BANAN_03685).
4) N-Acetyl-alpha-D-glucosamine 1-phosphate => UDP-N-acetyl-alpha-D-glucosamine. UTP + N-Acetyl-alpha-D-glucosamine 1-phosphate <=> Diphosphate + UDP-N-acetyl-alpha-D-glucosamine (R00416, EC 2.7.7.23). Catalysed by bifunctional UDP-N-acetylglucosamine pyrophosphorylase / glucosamine-1-phosphate N-acetyltransferase: glmU.
5) UDP-N-acetyl-alpha-D-glucosamine => UDP-N-acetyl-3-(1-carboxyvinyl)-D-glucosamine. Phosphoenolpyruvate + UDP-N-acetyl-alpha-D-glucosamine <=> UDP-N-acetyl-3-(1-carboxyvinyl)-D-glucosamine + Orthophosphate (R00660, EC 2.5.1.7). Catalysed by UDP-N-acetylglucosamine 1-carboxyvinyltransferase: BANAN_01275.
6) UDP-N-acetyl-3-(1-carboxyvinyl)-D-glucosamine => UDP-N-acetylmuramate. UDP-N-acetylmuramate + NAD+ <=> UDP-N-acetyl-3-(1-carboxyvinyl)-D-glucosamine + NADH + H+ (R03191, EC 1.3.1.98). Catalysed by UDP-N-acetylmuramate dehydrogenase: BANAN_01920. Alternatively: UDP-N-acetylmuramate + NADP+ <=> UDP-N-acetyl-3-(1-carboxyvinyl)-D-glucosamine + NADPH + H+ (R03192, EC 1.3.1.98). Catalysed by UDP-N-acetylmuramate dehydrogenase: BANAN_01920.

UDP-Glc biosynthesis, Glc => UDP-Glc (module M00549, complete in this genome):
1) alpha-D-Glucose => alpha-D-Glucose 6-phosphate. Polyphosphate + alpha-D-Glucose <=> Polyphosphate + alpha-D-Glucose 6-phosphate (R02189, EC 2.7.1.63). Catalysed by polyphosphate glucokinase: BANAN_03435.
2) alpha-D-Glucose 6-phosphate <=> D-Glucose 1-phosphate. D-Glucose 1-phosphate <=> alpha-D-Glucose 6-phosphate (R00959, EC 5.4.2.2). Catalysed by phosphoglucomutase: BANAN_02210.
3) D-Glucose 1-phosphate <=> UDP-glucose. UTP + D-Glucose 1-phosphate <=> Diphosphate + UDP-glucose (R00289, EC 2.7.7.9). Catalysed by UTP--glucose-1-phosphate uridylyltransferase: BANAN_04000.

UDP-Gal biosynthesis, Gal => UDP-Gal (module M00554, complete in this genome):
1) alpha-D-Galactose => alpha-D-Galactose 1-phosphate. ATP + alpha-D-Galactose <=> ADP + alpha-D-Galactose 1-phosphate (R01092, EC 2.7.1.6). Catalysed by galactokinase: BANAN_06585.
2) alpha-D-Galactose 1-phosphate <=> UDP-alpha-D-galactose. UDP-glucose + alpha-D-Galactose 1-phosphate <=> D-Glucose 1-phosphate + UDP-alpha-D-galactose (R00955, EC 2.7.7.12). Catalysed by UDPglucose--hexose-1-phosphate uridylyltransferase: BANAN_06590.

UDP-Galf biosynthesis, UDP-Glc => UDP-Galf (module M01004, complete in this genome):
1) UDP-glucose <=> UDP-alpha-D-galactose (R00291, EC 5.1.3.2). Catalysed by UDP-glucose 4-epimerase: BANAN_02400.
2) UDP-alpha-D-galactose <=> UDP-alpha-D-galactofuranose (R00505, EC 5.4.99.9). Catalysed by UDP-galactopyranose mutase: BANAN_07280.

GDP-Man biosynthesis, Fru-6P => GDP-Man (module M01000, partly present):
1) D-Fructose 6-phosphate <=> D-Mannose 6-phosphate. D-Mannose 6-phosphate <=> D-Fructose 6-phosphate (R00772, EC 5.3.1.8). Catalysed by mannose-6-phosphate isomerase: BANAN_02340.
2) D-Mannose 6-phosphate <=> D-Mannose 1-phosphate. Reaction R01818. No gene is listed for this step.
3) D-Mannose 1-phosphate <=> GDP-mannose. GTP + D-Mannose 1-phosphate <=> Diphosphate + GDP-mannose (R00885, EC 2.7.7.13). Catalysed by mannose-1-phosphate guanylyltransferase: BANAN_01520.

Further reactions:
UDP-glucose => UDP-glucuronate. UDP-glucose + H2O + 2 NAD+ <=> UDP-glucuronate + 2 NADH + 2 H+ (R00286, EC 1.1.1.22). Catalysed by UDPglucose 6-dehydrogenase: BANAN_06760.
Chitobiose => N-Acetyl-D-glucosamine. Chitobiose + H2O <=> 2 N-Acetyl-D-glucosamine (R00022, EC 3.2.1.52). Catalysed by beta-N-acetylhexosaminidase: BANAN_05055.
alpha-D-Glucose 6-phosphate <=> beta-D-Fructose 6-phosphate (R02740, EC 5.3.1.9). Catalysed by glucose-6-phosphate isomerase: pgi (BANAN_01525).
alpha-D-Glucose 6-phosphate <=> D-Fructose 6-phosphate (R13199, EC 5.3.1.9). Catalysed by glucose-6-phosphate isomerase: pgi.
D-Glucose 1-phosphate <=> ADP-glucose. ATP + D-Glucose 1-phosphate <=> Diphosphate + ADP-glucose (R00948, EC 2.7.7.27). Catalysed by glucose-1-phosphate adenylyltransferase: glgC (BANAN_04560).
1,4-beta-D-Xylan => D-Xylose. D-Xylose + 1,4-beta-D-Xylan <=> 1,4-beta-D-Xylan + H2O (R01433, EC 3.2.1.37). Catalysed by xylan 1,4-beta-xylosidase: BANAN_02630, BANAN_02605.
UDP-L-arabinose <=> UDP-L-arabinofuranose (R09009, EC 5.4.99.9). Catalysed by UDP-galactopyranose mutase: BANAN_07280.
Arabinan => L-Arabinose. Arabinan + H2O <=> Arabinan + L-Arabinose (R01762, EC 3.2.1.55). Catalysed by alpha-L-arabinofuranosidase: BANAN_00340.
D-Fructose => D-Fructose 6-phosphate. ATP + D-Fructose <=> ADP + D-Fructose 6-phosphate (R00760, EC 2.7.1.4). Catalysed by fructokinase: BANAN_05810.

Modules complete in this genome:
UDP-Glc biosynthesis, Glc => UDP-Glc (M00549)
UDP-Gal biosynthesis, Gal => UDP-Gal (M00554)
UDP-GlcNAc biosynthesis, prokaryotes, Fru-6P => UDP-GlcNAc (M00909)
UDP-MurNAc biosynthesis, Fru-6P => UDP-MurNAc (M00995)
UDP-Galf biosynthesis, UDP-Glc => UDP-Galf (M01004)
